Lactobacillus sp. UMNPBX16 (Tjmoutinho/Lactobacillus): Naphthalene degradation
Organism: Lactobacillus sp. UMNPBX16
7 reactions and 2 genes.
The model file names no subsystems; reactions are grouped by the subsystem or pathway that their identifiers have in BiGG, VMH, KEGG or MetaCyc, so a group may be only a fragment of its pathway.

1. rxn04723 (rxn04723_c), EC 1.2.1.-
   H2O + NAD + 3-Methylsalicylaldehyde <-> NADH + 2 H+ + 3-Methylsalicylate  (cytosol)
   Genes: 2042031_._3_._peg_._1498

2. (2-naphthyl)methanol:NAD+ oxidoreductase (rxn04736_c), EC 1.1.1.1
   NAD + (2-Naphthyl)methanol <-> NADH + H+ + 2-Naphthaldehyde  (cytosol)
   Genes: 2042031_._3_._peg_._413

3. rxn04737 (rxn04737_c), EC 1.2.1.-
   H2O + NAD + 2-Naphthaldehyde <-> NADH + 2 H+ + 2-Naphthoic acid  (cytosol)
   Genes: 2042031_._3_._peg_._1498

4. salicylaldehyde:NAD+ oxidoreductase (rxn02107_c), EC 1.2.1.-, 1.2.1.65
   H2O + NAD + Salicylaldehyde <-> NADH + 2 H+ + SALC  (cytosol)
   Genes: 2042031_._3_._peg_._1498

5. 1-hydroxymethylnaphthalene:NAD+ oxidoreductase (rxn04726_c), EC 1.1.1.1
   NAD + 1-Naphthalenemethanol <-> NADH + H+ + 1-Naphthaldehyde  (cytosol)
   Genes: 2042031_._3_._peg_._413

6. rxn04727 (rxn04727_c), EC 1.2.1.-
   H2O + NAD + 1-Naphthaldehyde <-> NADH + 2 H+ + 1-Naphthoic acid  (cytosol)
   Genes: 2042031_._3_._peg_._1498

7. rxn04744 (rxn04744_c), EC 1.2.1.-
   H2O + NAD + 4-Hydroxymethylsalicylaldehyde <-> NADH + 2 H+ + 4-Hydroxymethylsalicylate  (cytosol)
   Genes: 2042031_._3_._peg_._1498